A KEGG organism pathway
Organism: Paenibacillus polymyxa Sb3-1 (Prokaryotes > Bacteria > Bacilli > Paenibacillus)
Projected from a reference pathway through KEGG orthologs, so not all of it need apply to this organism.

[Reactions]
Daidzin => Daidzein. Daidzin + H2O <=> Daidzein + beta-D-Glucose (R13051, EC 3.2.1.21). Catalysed by beta-glucosidase: RE92_06340, RE92_07180, RE92_10145, RE92_13445; beta-glucosidase: RE92_15715, RE92_17695.
Genistin => Genistein. Genistin + H2O <=> Genistein + beta-D-Glucose (R13052, EC 3.2.1.21). Catalysed by beta-glucosidase: RE92_06340, RE92_07180, RE92_10145, RE92_13445; beta-glucosidase: RE92_15715, RE92_17695.
Rutin => Isoquercitrin. Rutin + H2O <=> Isoquercitrin + beta-L-Rhamnose (R13063, EC 3.2.1.40). Catalysed by alpha-L-rhamnosidase: RE92_19345.
Isoquercitrin => Quercetin. Isoquercitrin + H2O <=> Quercetin + beta-D-Glucose (R13065, EC 3.2.1.21). Catalysed by beta-glucosidase: RE92_06340, RE92_07180, RE92_10145, RE92_13445; beta-glucosidase: RE92_15715, RE92_17695.
Naringin => Naringenin 7-O-beta-D-glucoside. Naringin + H2O <=> Naringenin 7-O-beta-D-glucoside + beta-L-Rhamnose (R13064, EC 3.2.1.40). Catalysed by alpha-L-rhamnosidase: RE92_19345.
Naringenin 7-O-beta-D-glucoside => Naringenin. Naringenin 7-O-beta-D-glucoside + H2O <=> Naringenin + beta-D-Glucose (R13081, EC 3.2.1.21). Catalysed by beta-glucosidase: RE92_06340, RE92_07180, RE92_10145, RE92_13445; beta-glucosidase: RE92_15715, RE92_17695.

Name of this pathway: Degradation of flavonoids - Paenibacillus polymyxa Sb3-1
KEGG pathway ppoy00946
Class: Metabolism > Biosynthesis of other secondary metabolites
